EMBL GEMs Bacillus subtilis subsp subtilis str 168: Carbohydrates and related molecules
Organism: Bacillus subtilis subsp subtilis str 168
23 reactions and 28 genes.
The model file names no subsystems; reactions are grouped by the subsystem or pathway that their identifiers have in BiGG, VMH, KEGG or MetaCyc, so a group may be only a fragment of its pathway.

- Starch => Dextrin in the extracellular space. Alpha amylase (EC 3.2.1.1), encoded by NP_388186.2.
- H2O + Nicotinamide adenine dinucleotide + Propanal => 2 H+ + Nicotinamide adenine dinucleotide - reduced + Propionate (n-C3:0) in the cytosol. Aldehyde dehydrogenase  propanal  NAD, encoded by NP_389813.1 or NP_391762.1 or NP_391865.2.
- H2O + Nicotinamide adenine dinucleotide + Aminoacetaldehyde => Glycine + H+ + Nicotinamide adenine dinucleotide - reduced in the cytosol. Aldehyde dehydrogenase  aminoacetaldehyde  NAD, encoded by NP_389813.1 or NP_391762.1 or NP_391865.2.
- H2O + Nicotinamide adenine dinucleotide + Hexanal => 2 H+ + Hexanoate (n-C6:0) + Nicotinamide adenine dinucleotide - reduced in the cytosol. Aldehyde dehydrogenase  hexanal  NAD (EC 1.2.1.3, 1.2.1.36, 1.2.1.48), encoded by NP_389813.1 or NP_391762.1 or NP_391865.2.
- L-Arabinose + H+ + Nicotinamide adenine dinucleotide phosphate - reduced <=> Nicotinamide adenine dinucleotide phosphate + L Arabinitol in the cytosol. Arabinose reductase (EC 1.1.1.2, 1.1.1.21), encoded by NP_390783.1 or NP_391220.1.
- H2O + Cellobiose => 2 D-Glucose in the extracellular space. Beta glucosidase  cellobiose (EC 3.2.1.21, 3.2.1.74), encoded by NP_391805.2.
- H2O + Alpha Methyl D glucoside => D-Glucose + Methanol in the extracellular space. Beta glucosidase  methyl alpha D glucoside (EC 3.2.1.21), encoded by NP_391805.2.
- H2O + Beta Methylglucoside => D-Glucose + Methanol in the extracellular space. Beta glucosidase (EC 3.2.1.21), encoded by NP_391805.2.
- H2O + Formamide => Formate + Ammonium in the cytosol. FORAMD (EC 3.5.1.49), no gene assigned.
- D Galactarate => H2O + 5 Dehydro 4 deoxy D glucarate in the cytosol. Galactarate dehydratase (EC 4.2.1.42), encoded by NP_388133.2.
- 5 Dehydro 4 deoxy D glucarate => Pyruvate + 2 Hydroxy 3 oxopropanoate in the cytosol. 5 dehydro 4 deoxyglucarate aldolase (EC 4.1.2.20), no gene assigned.
- (R)-Glycerate + Nicotinamide adenine dinucleotide <=> H+ + Nicotinamide adenine dinucleotide - reduced + 2 Hydroxy 3 oxopropanoate in the cytosol. 2 hydroxy 3 oxopropionate reductase  NAD (EC 1.1.1, 1.1.1.60), encoded by NP_389279.1.
- D-Glucarate => H2O + 5 Dehydro 4 deoxy D glucarate in the cytosol. Glucarate dehydratase (EC 4.2.1.40), encoded by NP_388131.2.
- 2 Glyoxylate + H+ => CO2 + 2 Hydroxy 3 oxopropanoate in the cytosol. Glyoxalate carboligase (EC 4.1.1.47), encoded by NP_388315.1.
- ATP + D Gluconate => 6-Phospho-D-gluconate + ADP + H+ in the cytosol. Gluconokinase (EC 2.7.1.12), encoded by NP_391886.1.
- ATP + 2-Inosose => ADP + Dihydroxyacetone phosphate + 2 H+ + Malonate semialdehyde in the cytosol. Inositol catabolic reactions  lumped, encoded by NP_391846.1 and NP_391851.1 and NP_391852.2 and NP_391853.1 and NP_391854.2.
- 3 H2O + Alpha L Arabinan => 3 L-Arabinose in the extracellular space. Alpha N arabinofuranosidase, encoded by NP_390729.2 or NP_390750.2.
- 2-Methylcitrate <=> Methylisocitrate in the cytosol. Methyl cis aconitase, encoded by NP_390293.2.
- 2 H2O + Dextrin => 2 D-Glucose in the cytosol. Maltodextrin glucosidase  dextrin, encoded by NP_391336.1.
- Beta D glucose 6 phosphate <=> Beta D Glucose 1 phosphate in the cytosol. B phosphoglucomutase (EC 5.4.2.6), encoded by NP_391335.1.
- H2O + Salicin 6-phosphate => D-Glucose 6-phosphate + 2 Hydroxymethyl phenol in the cytosol. Salicin 6 phosphate glucohydrolase (EC 3.2.1.86), encoded by NP_391735.1 or NP_391891.1.
- Flavin adenine dinucleotide reduced [cytosol] + 2 H+ [extracellular space] + Menaquinone 7 [cytosol] => Flavin adenine dinucleotide oxidized [cytosol] + 2 H+ [cytosol] + Menaquinol 7 [cytosol]. Succinate dehydrogenase, encoded by NP_390721.1 and NP_390722.2 and NP_390723.1.
- H+ + L-tartrate => CO2 + (R)-Glycerate in the cytosol. Tartrate decarboxylase (EC 4.1.1.73), encoded by NP_388282.3.

Genes: NP_388186.2, NP_389813.1, NP_391762.1, NP_391865.2, NP_390783.1, NP_391220.1, NP_391805.2, NP_388133.2, NP_388131.2, NP_388315.1, NP_391886.1, NP_389279.1, NP_391846.1, NP_391851.1, NP_391852.2, NP_391853.1, NP_391854.2, NP_390729.2, NP_390750.2, NP_390293.2, NP_391336.1, NP_391335.1, NP_391735.1, NP_391891.1, NP_390721.1, NP_390722.2, NP_390723.1, NP_388282.3